The Consensus Genome-Scale Metabolic Model of Yeast (hongzhonglu/digital_cell_course): genome-scale metabolic model of Saccharomyces cerevisiae S288C
File BY4741_Unstressed_1784042189_BY9.xml in the GitHub repository hongzhonglu/digital_cell_course.

The model has 2358 reactions, 2215 metabolites and 670 genes. Metabolites by compartment: cytoplasm 719, extracellular 278, endoplasmic reticulum membrane 221, mitochondrion 200, lipid particle 120, mitochondrial membrane 107, cell envelope 94, peroxisome 94, endoplasmic reticulum 92, vacuolar membrane 78, nucleus 69, Golgi 56, Golgi membrane 54, vacuole 33.

Subsystems (reactions, genes):
- Exchange reaction: 273, 0
- SLIME reaction: 188, 0
- Transport [c, e]: 183, 68
- Transport [c, m]: 105, 22
- Glycerophospholipid metabolism: 103, 16
- Sphingoglycolipid metabolism: 80, 1
- Transport [erm, lp]: 78, 0
- Glycerolipid metabolism: 73, 16
- Transport [c, erm]: 72, 3
- Purine metabolism: 66, 39
- Inositol phosphate metabolism: 64, 15
- Pyrimidine metabolism: 53, 26
- Transport [c, n]: 49, 0
- Transport [ce, erm]: 46, 1
- Fatty acid degradation: 40, 3
- Transport [er, g]: 40, 0
- Transport [erm, vm]: 40, 0
- Transport [c, lp]: 34, 0
- Transport [erm, mm]: 30, 0
- Transport [c, ce]: 29, 3
- Transport [c, er]: 26, 2
- Transport [c, p]: 26, 0
- Transport [c, v]: 25, 2
- Transport [erm, gm]: 24, 0
- Valine, leucine and isoleucine metabolism: 23, 12
- Arginine and proline metabolism: 23, 13
- Glycolysis / gluconeogenesis: 23, 39
- tRNA metabolism: 22, 24
- Glycine, serine and threonine metabolism: 22, 20
- Steroid biosynthesis: 21, 16
- Cysteine and methionine metabolism: 20, 19
- Phenylalanine, tyrosine and tryptophan biosynthesis: 18, 13
- Pentose phosphate pathway: 15, 20
- Nicotinate and nicotinamide metabolism: 14, 17
- Citrate cycle (TCA cycle): 14, 20
- Transport [c, g]: 14, 2
- Transport [c, mm]: 14, 0
- Sulfur metabolism: 13, 12
- Transport [c, vm]: 13, 0
- Porphyrin and chlorophyll metabolism: 12, 20
- Pyruvate metabolism: 12, 14
- Histidine metabolism: 11, 8
- Riboflavin metabolism: 11, 12
- Tryptophan metabolism: 11, 10
- Complex alcohol metabolism: 11, 9
- Alanine, aspartate and glutamate metabolism: 11, 13
- Thiamine metabolism: 11, 7
- Fatty acid ester pathway: 11, 11
- Pantothenate and coa biosynthesis: 10, 10
- Folate biosynthesis: 10, 8
- Alternate carbon metabolism: 10, 4
- Oxidative phosphorylation: 9, 53
- Terpenoid backbone biosynthesis: 9, 8
- Growth: 9, 0
- Dipeptidases: 9, 0
- Starch and sucrose metabolism: 8, 20
- Arginine biosynthesis: 8, 7
- Tyrosine metabolism: 8, 5
- Glutathione metabolism: 8, 15
- Transport [erm, n]: 8, 0
- Transport [vm, gm]: 8, 0
- Transport [vm, ce]: 8, 0
- Lysine metabolism: 7, 10
- N-glycan biosynthesis: 7, 17
- Biosynthesis of unsaturated fatty acids: 7, 3
- Glyoxylate and dicarboxylate metabolism: 6, 2
- Sphingolipid metabolism: 6, 2
- Transport [c, gm]: 6, 0
- Fatty acid biosynthesis: 5, 7
- Pentose and glucuronate interconversions: 5, 1
- Vitamin b6 metabolism: 5, 1
- Galactose metabolism: 5, 2
- Nitrogen metabolism: 5, 1
- Transport [erm, er]: 5, 1
- Transport [p, m]: 5, 0
- Butanoate metabolism: 4, 5
- Ubiquinone and other terpenoid-quinone biosynthesis: 4, 2
- One carbon pool by folate: 4, 3
- Beta-alanine metabolism: 4, 3
- Amino sugar and nucleotide sugar metabolism: 4, 4
- Fructose and mannose metabolism: 4, 3
- Transport [m, mm]: 4, 2
- Glycosylphosphatidylinositol (gpi)-anchor biosynthesis: 3, 4
- Phenylalanine metabolism: 2, 3
- C5-branched dibasic acid metabolism: 2, 0
- Ascorbate and aldarate metabolism: 2, 1
- Taurine and hypotaurine metabolism: 2, 0
- Biotin metabolism: 1, 0
- Propanoate metabolism: 1, 0
- Cellular response to anaerobic conditions: 1, 1
- Superoxide metabolism: 1, 1
- Peptidyl-diphthamide biosynthetic process: 1, 1
- Insect hormone biosynthesis: 1, 1

Biomass reaction biomass pseudoreaction: 55.3 ATP + 55.3 H2O + lipid + protein + carbohydrate + RNA + DNA + cofactor + ion => 55.3 ADP + biomass + 55.3 H+ + 55.3 phosphate